Porphyrin metabolism in Homo sapiens
Subsystem of blankName (saracardoso/Metabolic_Models), a genome-scale metabolic model of Homo sapiens. It holds 18 reactions and 18 genes.

- 2-amino-3-oxoadipate + H+ => 5-aminolevulinate + CO2 in the mitochondria. MAR04657 (EC 2.3.1.37), encoded by ALAS1 or ALAS2 or CPNE7. PMID 7592562. KEGG R02270.
- 2 5-aminolevulinate => H+ + 2 H2O + porphobilinogen in the cytosol. MAR04744 (EC 4.2.1.24), encoded by ALAD. PMID 15144063, 2394940. Rhea 24065, 24064; KEGG R00036; MetaNetX MNXR103095. Closed in the default model.
- H2O + 4 porphobilinogen => 4 H+ + hydroxymethylbilane + 4 NH3 in the cytosol. MAR04746 (EC 2.5.1.61), encoded by HMBS. PMID 1418238. Rhea 13186, 13185; KEGG R00084; MetaNetX MNXR100658.
- hydroxymethylbilane => H2O + uroporphyrinogen III in the cytosol. MAR04748 (EC 4.2.1.75), encoded by UROS. PMID 3138984, 6466301, 7092213. Rhea 18966, 18965; KEGG R03165; MetaNetX MNXR105139.
- 4 H+ + uroporphyrinogen III => 4 CO2 + coproporphyrinogen III in the cytosol. MAR04750 (EC 4.1.1.37), encoded by UROD. Rhea 19866, 19865; KEGG R03197; MetaNetX MNXR105140.
- coproporphyrinogen III + 2 H+ + O2 => 2 CO2 + 2 H2O + protoporphyrinogen IX in the cytosol. MAR04752 (EC 1.3.3.3), encoded by CPOX. PMID 11248690, 16176984, 16239244. Rhea 18258, 18257; KEGG R03220; MetaNetX MNXR96880.
- 3 O2 + protoporphyrinogen IX => 3 H2O2 + protoporphyrin in the cytosol. MAR04757 (EC 1.3.3.4), encoded by PPOX. KEGG R03222; MetaNetX MNXR103128.
- coproporphyrin III + 6 H+ <=> coproporphyrinogen III in the cytosol. MAR04770, no gene assigned. PMID 11281297.
- 6 H+ + uroporphyrin I <=> uroporphyrinogen III in the cytosol. MAR04769, no gene assigned. PMID 11281297.
- H2O + uroporphyrinogen I <=> hydroxymethylbilane in the cytosol. MAR04771, no gene assigned. KEGG R03166; MetaNetX MNXR105136.
- 3 O2 + protoporphyrinogen IX => 3 H2O2 + protoporphyrin in the mitochondria. MAR04755 (EC 1.3.3.4), encoded by PPOX. PMID 14535846, 16621625, 9578577. KEGG R03222; MetaNetX MNXR103128, MNXR103132. Closed in the default model.
- Fe2+ [mitochondria] + protoporphyrin [mitochondria] => 2 H+ [cytosol] + heme [mitochondria]. MAR04758 (EC 4.99.1.1), encoded by FECH. PMID 11175906, 11215517, 11853551, 11947230, 1624416, 182145, 2310748, 3196293, 3702737, 406931, 6425295, 7309736, 8818224, 9712849, 9808757. Rhea 22586, 22584; KEGG R00310; MetaNetX MNXR99471. Closed in the default model.
- biliverdin + H+ + NADH => bilirubin + NAD+ in the cytosol. MAR04764 (EC 1.3.1.24), encoded by BLVRB or BLVRA. KEGG R02391; MetaNetX MNXR96260.
- 4 H+ + uroporphyrinogen I => 4 CO2 + coproporphyrinogen I in the cytosol. MAR04772 (EC 4.1.1.37), encoded by UROD. PMID 17360334. Rhea 31240, 31239; KEGG R04972; MetaNetX MNXR105141, MNXR105381.
- coproporphyrin I + 6 H+ <=> coproporphyrinogen I in the cytosol. MAR04773, no gene assigned. PMID 11281297. MetaNetX MNXR103784.
- biliverdin + H+ + NADPH => bilirubin + NADP+ in the cytosol. MAR08634 (EC 1.5.1.30, 1.3.1.24), encoded by BLVRB or BLVRA. KEGG R02393; MetaNetX MNXR96259.
- 4 Fe2+ + 4 H+ + O2 => 4 Fe3+ + 2 H2O in the extracellular. MAR03991 (EC 1.16.3.1), encoded by CP or HPS3 or FXN or FTH1 or FTMT. PMID 16405854, 2154449, 9162052, 9722559. KEGG R00078; MetaNetX MNXR99561.
- ascorbate + 2 Fe3+ => dehydroascorbic acid + 2 Fe2+ + 2 H+ in the extracellular. MAR06395 (EC 1.-.-.-), encoded by CYBRD1. MetaNetX MNXR99523. Closed in the default model.